One subsystem of Lactococcus lactis subsp cremoris UC509 9 (ModelSEED/AGORA2_models), a genome-scale metabolic model of Lactococcus lactis: 18 reactions and 25 genes.
The model file names no subsystems; reactions are grouped by the subsystem or pathway that their identifiers have in BiGG, VMH, KEGG or MetaCyc, so a group may be only a fragment of its pathway.

- D-Erythrose 4-phosphate + H2O + Phosphoenolpyruvate => 2-Dehydro-3-deoxy-D-arabino-heptonate 7-phosphate + phosphate in the cytoplasm. 3-deoxy-D-arabino-heptulosonate 7-phosphate synthetase (EC 4.1.2.15), encoded by unknown gene and UC509_RS00515 and unknown gene.
- 2-Dehydro-3-deoxy-D-arabino-heptonate 7-phosphate => 3-Dehydroquinate + phosphate in the cytoplasm. 3-dehydroquinate synthase (EC 4.2.3.4), encoded by UC509_RS08510.
- 3-Dehydroquinate => 3-Dehydroshikimate + H2O in the cytoplasm. 3-dehydroquinate dehydratase, irreversible (EC 4.2.1.10), encoded by UC509_RS07945.
- 3-Dehydroshikimate + H+ + NADPH <=> NADP+ + Shikimate in the cytoplasm. shikimate dehydrogenase (EC 1.1.1.25), encoded by UC509_RS08515.
- ATP + Shikimate => ADP + H+ + Shikimate 5-phosphate in the cytoplasm. shikimate kinase (EC 2.7.1.71), encoded by 1111678.3.1786_1.peg.
- Phosphoenolpyruvate + Shikimate 5-phosphate <=> 5-O-(1-Carboxyvinyl)-3-phosphoshikimate + phosphate in the cytoplasm. 3-phosphoshikimate 1-carboxyvinyltransferase (EC 2.5.1.19), encoded by 1111678.3.1787.peg.
- 5-O-(1-Carboxyvinyl)-3-phosphoshikimate => chorismate + phosphate in the cytoplasm. chorismate synthase (EC 4.2.3.5), encoded by 1111678.3.1796_9.peg.
- chorismate + L-glutamine => anthranilate + L-glutamate + H+ + Pyruvate in the cytoplasm. anthranilate synthase (EC 4.1.3.27), encoded by 1111678.3.1509_2.peg or 1111678.3.1510_1.peg.
- anthranilate + 5-Phospho-alpha-D-ribose 1-diphosphate => Diphosphate + N-(5-Phospho-D-ribosyl)anthranilate in the cytoplasm. anthranilate phosphoribosyltransferase (EC 2.4.2.18), encoded by 1111678.3.1508_5.peg.
- 2-Oxoglutarate + L-phenylalanine <=> L-glutamate + keto-phenylpyruvate in the cytoplasm. Phenylalanine Transaminase (EC 2.6.1.1, 2.6.1.42, 2.6.1.5, 2.6.1.57, 2.6.1.58, 2.6.1.9), encoded by 1111678.3.1280_20.peg or 1111678.3.1890_21.peg or 1111678.3.1998_21.peg or 1111678.3.2114_21.peg or 1111678.3.2115_21.peg or 1111678.3.30_18.peg.
- 2-Oxoglutarate + L-tyrosine <=> 3-(4-hydroxyphenyl)pyruvate + L-glutamate in the cytoplasm. Tyrosine Transaminase (EC 2.6.1.1, 2.6.1.5, 2.6.1.57, 2.6.1.9), encoded by 1111678.3.1280_20.peg or 1111678.3.1890_21.peg or 1111678.3.1998_21.peg or 1111678.3.2114_21.peg or 1111678.3.2115_21.peg or 1111678.3.30_18.peg.
- chorismate => Prephenate in the cytoplasm. chorismate mutase (EC 5.4.99.5), encoded by 1111678.3.2295_10.peg.
- NAD+ + Prephenate => 3-(4-hydroxyphenyl)pyruvate + CO2 + NADH in the cytoplasm. prephenate dehydrogenase (EC 1.3.1.12), encoded by 1111678.3.1788_15.peg.
- NADP+ + Prephenate => 3-(4-hydroxyphenyl)pyruvate + CO2 + NADPH in the cytoplasm. PrephenateNADP+ oxidoreductase(decarboxylating) (EC 1.3.1.13), encoded by UC509_RS08455.
- H+ + Prephenate => CO2 + H2O + keto-phenylpyruvate in the cytoplasm. prephenate dehydratase (EC 4.2.1.51), encoded by 1111678.3.1785_13.peg.
- 1-(2-Carboxyphenylamino)-1-deoxy-D-ribulose 5-phosphate + H+ => C-(3-Indolyl)-glycerol 3-phosphate + CO2 + H2O in the cytoplasm. indole-3-glycerol-phosphate synthase (EC 4.1.1.48), encoded by 1111678.3.1504_9.peg.
- C-(3-Indolyl)-glycerol 3-phosphate + L-serine => Glyceraldehyde 3-phosphate + H2O + L-tryptophan in the cytoplasm. tryptophan synthase (indoleglycerol phosphate) (EC 4.2.1.20), encoded by 1111678.3.1500_10.peg or 1111678.3.1501_11.peg.
- Indole + L-serine => H2O + L-tryptophan in the cytoplasm. tryptophan synthase (indole) (EC 4.2.1.122, 4.2.1.20), encoded by UC509_RS07085 and UC509_RS07090.

Subsystem: Tyrosine, Tryptophan, and Phenylalanine Metabolism